Cardiolipin Biosynthesis CL(18:4(6Z,9Z,12Z,15Z)/20:5(5Z,8Z,11Z,14Z,17Z)/18:4(6Z,9Z,12Z,15Z)/22:5(7Z,10Z,13Z,16Z,19Z)) (SMP0220340)

Organism: Homo sapiens
Category: Metabolite Pathway / Metabolic

Summary:
Cardiolipin (CL) is an important component of the inner mitochondrial membrane where it constitutes about 20% of the total lipid composition. It is essential for the optimal function of numerous enzymes that are involved in mitochondrial energy metabolism (Wikipedia). Cardiolipin biosynthesis occurs mainly in the mitochondria, but there also exists an alternative synthesis route for CDP-diacylglycerol that takes place in the endoplasmic reticulum. This second route may supplement this pathway. All membrane-localized enzymes are coloured dark green in the image. First, dihydroxyacetone phosphate (or glycerone phosphate) from glycolysis is used by the cytosolic enzyme glycerol-3-phosphate dehydrogenase [NAD(+)] to synthesize sn-glycerol 3-phosphate. Second, the mitochondrial outer membrane enzyme glycerol-3-phosphate acyltransferase esterifies an acyl-group to the sn-1 position of sn-glycerol 3-phosphate to form 1-acyl-sn-glycerol 3-phosphate (lysophosphatidic acid or LPA). Third, the enzyme 1-acyl-sn-glycerol-3-phosphate acyltransferase converts LPA into phosphatidic acid (PA or 1,2-diacyl-sn-glycerol 3-phosphate) by esterifying an acyl-group to the sn-2 position of the glycerol backbone. PA is then transferred to the inner mitochondrial membrane to continue cardiolipin synthesis. Fourth, magnesium-dependent phosphatidate cytidylyltransferase catalyzes the conversion of PA into CDP-diacylglycerol. Fifth, CDP-diacylglycerol--glycerol-3-phosphate 3-phosphatidyltransferase synthesizes phosphatidylglycerophosphate (PGP). Sixth, phosphatidylglycerophosphatase and protein-tyrosine phosphatase dephosphorylates PGP to form phosphatidylglycerol (PG). Last, cardiolipin synthase catalyzes the synthesis of cardiolipin by transferring a phosphatidyl group from a second CDP-diacylglycerol to PG. It requires a divalent metal cation cofactor.

References:
PMID 16678169, PMID 21173190, PMID 22409430, PMID 16460752, PMID 24549054, PMID 7772607, PMID 14702039, PMID 17974005